Limonene and pinene degradation in Myxococcus fulvus (strain ATCC BAA-855 / HW-1)
Subsystem of Path2Models BMID000000142005, a genome-scale metabolic model of Myxococcus fulvus (strain ATCC BAA-855 / HW-1). It holds 2 reactions and 5 genes.
The model assigns no subsystems; reactions are grouped by the KEGG pathway of their KEGG reaction, so a group may be only a fragment of its pathway. Arrows are two-way because the pipeline did not curate directions.

1. trans-2-Methyl-5-isopropylhexa-2,5-dienoyl-CoA hydro-lyase (MNXR4971_i), EC 4.2.1.17
   3-Hydroxy-2,6-dimethyl-5-methylene-heptanoyl-CoA ⇌ trans-2-Methyl-5-isopropylhexa-2,5-dienoyl-CoA + H2O  (intracellular)
   Genes: LILAB_11490 or LILAB_17050 or LILAB_17935 or LILAB_21190 or LILAB_34685

2. cis-2-Methyl-5-isopropylhexa-2,5-dienoyl-CoA hydro-lyase (MNXR1023_i), EC 4.2.1.17
   3-Hydroxy-2,6-dimethyl-5-methylene-heptanoyl-CoA ⇌ cis-2-Methyl-5-isopropylhexa-2,5-dienoyl-CoA + H2O  (intracellular)
   Genes: LILAB_11490 or LILAB_17050 or LILAB_17935 or LILAB_21190 or LILAB_34685